Cysteine and methionine metabolism in Leuconostoc citreum (strain KM20)
Subsystem of Path2Models BMID000000140754, a genome-scale metabolic model of Leuconostoc citreum (strain KM20). It holds 26 reactions and 27 genes.
The model assigns no subsystems; reactions are grouped by the KEGG pathway of their KEGG reaction, so a group may be only a fragment of its pathway. Arrows are two-way because the pipeline did not curate directions.

- ATP + L-aspartate(1-) <=> 4-phosphonato-L-aspartic acid(2-) + ADP in the intracellular. ATP:L-aspartate 4-phosphotransferase (EC 2.7.2.4), encoded by LCK_00721 or MetaCyc_GHNF_745_MONOMER.
- H(+) + 4-phosphonato-L-aspartic acid(2-) + NADPH <=> L-aspartate 4-semialdehyde + NADP(+) + phosphate in the intracellular. L-Aspartate-4-semialdehyde:NADP+ oxidoreductase (phosphorylating) (EC 1.2.1.11), encoded by LCK_00142 or MetaCyc_GHNF_143_MONOMER.
- H(+) + NADH(2-) + L-aspartate 4-semialdehyde <=> L-homoserine zwitterion + NAD(+) in the intracellular. L-Homoserine:NAD+ oxidoreductase (EC 1.1.1.3), encoded by LCK_00723.
- H(+) + L-aspartate 4-semialdehyde + NADPH <=> L-homoserine zwitterion + NADP(+) in the intracellular. L-homoserine:NADP+ oxidoreductase (EC 1.1.1.3), encoded by LCK_00723 or MetaCyc_GHNF_747_MONOMER.
- CoA + O-succinyl-L-homoserinate(1-) <=> L-homoserine zwitterion + succinyl-CoA(5-) in the intracellular. Succinyl-CoA:L-homoserine O-succinyltransferase (EC 2.3.1.46), encoded by LCK_01480.
- H(+) + NADH(2-) + 3-mercaptopyruvate <=> NAD(+) + 3-Mercaptolactate in the intracellular. 3-Mercaptolactate:NAD+ oxidoreductase (EC 1.1.1.27), encoded by LCK_01655.
- adenine + 5-S-methyl-5-thio-alpha-D-ribofuranose <=> 5'-S-methyl-5'-thioadenosine + H2O in the intracellular. Methylthioadenosine methylthioribohydrolase (EC 3.2.2.16, 3.2.2.9), encoded by LCK_01131.
- H2O + L-cystathionine dizwitterion <=> homocysteine zwitterion + NH4(+) + pyruvate in the intracellular. L-cystathionine L-homocysteine-lyase (deaminating; pyruvate-forming) (EC 4.4.1.8), encoded by LCK_01478 or MetaCyc_GHNF_1505_MONOMER.
- H(+) + S-adenosyl-L-homocysteine + L-methionine zwitterion <=> homocysteine zwitterion + S-adenosyl-L-methionine in the intracellular. S-Adenosyl-L-methionine:L-homocysteine S-methyltransferase (EC 2.1.1.-, 2.1.1.10), encoded by LCK_00551.
- H2O + ATP + L-methionine zwitterion <=> diphosphate(3-) + S-adenosyl-L-methionine + phosphate in the intracellular. ATP:L-methionine S-adenosyltransferase (EC 2.5.1.6), encoded by LCK_01370 or MetaCyc_GHNF_1392_MONOMER.
- homocysteine zwitterion + (S)-4,5-dihydroxypentane-2,3-dione <=> S-(5-deoxy-D-ribos-5-yl)-L-homocysteine zwitterion in the intracellular. S-(5-deoxy-D-ribos-5-yl)-L-homocysteine homocysteine-lyase [(4S)-4,5-dihydroxypentan-2,3-dione-forming] (EC 4.4.1.21), encoded by LCK_01476 or MetaCyc_GHNF_1503_MONOMER.
- adenine + S-(5-deoxy-D-ribos-5-yl)-L-homocysteine zwitterion <=> S-adenosyl-L-homocysteine + H2O in the intracellular. S-Adenosyl-L-homocysteine homocysteinylribohydrolase (EC 3.2.2.9), encoded by LCK_01131 or MetaCyc_GHNF_1154_MONOMER.
- O-succinyl-L-homoserinate(1-) + hydrogen sulfide <=> homocysteine zwitterion + succinate(2-) in the intracellular. O4-succinyl-L-homoserine:hydrogen sulfide S-(3-amino-3-carboxypropyl)transferase (EC 2.5.1.-, 2.5.1.48, 4.2.99.9), encoded by LCK_01479.
- H(+) + thioredoxin + trioxidosulfanidosulfate(1-) + O-acetyl-L-homoserine zwitterion <=> homocysteine zwitterion + thioredoxin disulfide + acetate + HSO(3)(-) in the intracellular. O-acetyl-L-homoserine acetate-lyase (L-homocysteine forming) (EC 2.5.1.49), encoded by LCK_01479.
- H(+) + acetate + L-cystathionine dizwitterion <=> L-cysteine zwitterion + O-acetyl-L-homoserine zwitterion in the intracellular. O-Acetyl-L-homoserine succinate-lyase (adding cysteine) (EC 2.5.1.48, 2.5.1.49, 4.2.99.9), encoded by LCK_01479.
- O-acetyl-L-homoserine zwitterion + hydrogen sulfide <=> homocysteine zwitterion + acetate in the intracellular. O-acetyl-L-homoserine:hydrogen sulfide S-(3-amino-3-carboxypropyl)transferase (EC 2.5.1.49, 4.2.99.10, 4.2.99.8), encoded by LCK_01479.
- L-methionine zwitterion + (6S)-5,6,7,8-tetrahydrofolate <=> homocysteine zwitterion + 5-methyltetrahydrofolate(2-) in the intracellular. 5-Methyltetrahydrofolate:L-homocysteine S-methyltransferase (EC 2.1.1.13, 2.1.1.14), encoded by LCK_00551.
- homocysteine zwitterion + betaine <=> N,N-dimethylglycine zwitterion + L-methionine zwitterion in the intracellular. Trimethylaminoacetate:L-homosysteine S-methyltransferase (EC 2.1.1.5), encoded by LCK_00551.
- 4-methylthio-2-oxobutanoate + L-glutamate <=> 2-oxoglutarate + L-methionine zwitterion in the intracellular. R07396 (EC 2.6.1.2, 2.6.1.42, 2.6.1.5, 2.6.1.57, 2.6.1.6, 2.6.1.73), encoded by LCK_01694.
- 2-oxoglutarate + L-cysteate(1-) <=> 3-sulfonatopyruvate(2-) + L-glutamate in the intracellular. L-cysteate:2-oxoglutarate aminotransferase (EC 2.6.1.1), encoded by MetaCyc_GHNF_226_MONOMER or MetaCyc_GHNF_678_MONOMER or MetaCyc_GHNF_928_MONOMER or MetaCyc_GHNF_1120_MONOMER or MetaCyc_GHNF_1212_MONOMER or MetaCyc_GHNF_673_MONOMER.
- H2O + dioxygen + L-methionine zwitterion <=> NH4(+) + hydrogen peroxide + 4-methylthio-2-oxobutanoate in the intracellular. L-Methionine:oxygen oxidoreductase (deaminating) (EC 1.4.3.2), encoded by LCK_01694.
- H2O + L-cystine zwitterion <=> NH4(+) + pyruvate + 3-disulfanyl-L-alanine zwitterion in the intracellular. L-Cystine L-Cysteine-lyase (deaminating) (EC 4.4.1.1, 4.4.1.8), encoded by LCK_01478.
- H2O + L-cysteine zwitterion <=> H(+) + NH4(+) + pyruvate + hydrogen sulfide in the intracellular. L-Cysteine hydrogen-sulfide-lyase (deaminating; pyruvate-forming) (EC 4.1.99.1, 4.4.1.1, 4.4.1.8), encoded by LCK_01478.
- H(+) + H2O + O-succinyl-L-homoserinate(1-) <=> 2 H(+) + NH4(+) + 2-oxobutanoate + succinate(2-) in the intracellular. O-Succinyl-L-homoserine succinate-lyase (deaminating; 2-oxobutanoate-forming) (EC 2.5.1.48, 4.2.99.9), encoded by LCK_01479 or MetaCyc_GHNF_1506_MONOMER.
- H(+) + succinate(2-) + L-cystathionine dizwitterion <=> L-cysteine zwitterion + O-succinyl-L-homoserinate(1-) in the intracellular. O-Succinyl-L-homoserine succinate-lyase (adding cysteine) (EC 2.5.1.48, 4.2.99.9), encoded by LCK_01479 or MetaCyc_GHNF_1506_MONOMER.
- homocysteine zwitterion + 5-methyltetrahydropteroyltri-L-glutamate(4-) <=> tetrahydropteroyltri-L-glutamate(4-) + L-methionine zwitterion in the intracellular. 5-Methyltetrahydropteroyltri-L-glutamate:L-homocysteine S-methyltransferase (EC 2.1.1.14), encoded by LCK_00551 or MetaCyc_GHNF_1502_MONOMER.